AGORA2 Escherichia coli PA24: Cholesterol metabolism
Organism: Escherichia coli PA24
4 reactions and 3 genes.

1. Dimethylallyltranstransferase (DMATT), EC 2.5.1.1
   Dimethylallyl diphosphate + Isopentenyl diphosphate -> Geranyl diphosphate + Diphosphate  (cytosol)
   Genes: unknown gene and ECPA24_RS06500 and ECPA24_RS22470 and unknown gene

2. Geranyltranstransferase (GRTT), EC 2.5.1.10
   Geranyl diphosphate + Isopentenyl diphosphate -> Farnesyl diphosphate + Diphosphate  (cytosol)
   Genes: unknown gene and ECPA24_RS06500 and ECPA24_RS22470 and unknown gene

3. Farnesyltranstransferase (FRTT), EC 2.5.1.29
   Farnesyl diphosphate + Isopentenyl diphosphate -> 2-trans,6-trans,10-trans-geranylgeranyl diphosphate(3-) + Diphosphate  (cytosol)
   Genes: ECPA24_RS06500

4. Farnesyltranstransferase (Trans, Trans, Cis-Geranylgeranyl Diphosphate-Generating) (FT), EC 2.5.1.-
   Farnesyl diphosphate + Isopentenyl diphosphate -> Diphosphate + trans,trans,cis-Geranylgeranyl diphosphate  (cytosol)
   Genes: ECPA24_RS23805